Biosynthesis of ansamycins in Leptospira interrogans serogroup Icterohaemorrhagiae serovar Lai (strain 56601)
Subsystem of Path2Models BMID000000141832, a genome-scale metabolic model of Leptospira interrogans serogroup Icterohaemorrhagiae serovar Lai (strain 56601). It holds 1 reaction and 4 genes.
The model assigns no subsystems; reactions are grouped by the KEGG pathway of their KEGG reaction, so a group may be only a fragment of its pathway. Arrows are two-way because the pipeline did not curate directions.

1. sedoheptulose-7-phosphate:D-glyceraldehyde-3-phosphate glycolaldehydetransferase (MNXR60191_i), EC 2.2.1.-, 2.2.1.1
   sedoheptulose 7-phosphate(2-) + 1-deoxy-1-imino-D-erythrose 4-phosphate <=> 3-amino-3-deoxy-D-fructose 6-phosphate + D-ribose 5-phosphate  (intracellular)
   Genes: LA_1585 or LA_1586 or LA_2632 or LA_3219

Genes: LA_1585, LA_1586, LA_2632, LA_3219